Organism: Mus musculus
Category: Metabolic

Summary
A triglyceride (TG, triacylglycerol, TAG, or triacylglyceride) is an ester derived from glycerol and three fatty acids. Triglycerides are the main constituents of body fat in humans and other animals, as well as vegetable fat. They are also present in the blood to enable the bidirectional transference of adipose fat and blood glucose from the liver, and are a major component of human skin oils (Wikipedia). De novo biosynthesis of triglycerides is also known as the phosphatidic acid pathway, and it is mainly associated with the liver and adipose tissue. All membrane-localized enzymes are coloured dark green in the image. First, dihydroxyacetone phosphate (or glycerone phosphate) from glycolysis is used by the cytosolic enzyme glycerol-3-phosphate dehydrogenase [NAD(+)] to synthesize sn-glycerol 3-phosphate. Second, the mitochondrial outer membrane enzyme glycerol-3-phosphate acyltransferase esterifies an acyl-group to the sn-1 position of sn-glycerol 3-phosphate to form 1-acyl-sn-glycerol 3-phosphate (lysophosphatidic acid or LPA). The next three steps are localized to the endoplasmic reticulum membrane. The enzyme 1-acyl-sn-glycerol-3-phosphate acyltransferase converts LPA into phosphatidic acid (1,2-diacyl-sn-glycerol 3-phosphate) by esterifying an acyl-group to the sn-2 position of the glycerol backbone. Next, magnesium-dependent phosphatidate phosphatase catalyzes the conversion of phosphatidic acid into diacylglycerol. Last, the enzyme diacylglycerol O-acyltransferase synthesizes triacylglycerol from diacylglycerol and a fatty acyl-CoA.

Reactions and transport
1. NADH + Dihydroxyacetone phosphate + Hydrogen Ion => NAD + Glycerol 3-phosphate; catalyst: Glycerol-3-phosphate dehydrogenase [NAD(+)], cytoplasmic (Gpd1)
2. Decanoyl-CoA + Glycerol 3-phosphate => Coenzyme A + LPA(10:0/0:0); catalyst: Glycerol-3-phosphate acyltransferase 1, mitochondrial (Gpam)
3. Transport: LPA(10:0/0:0) [Mitochondrial Outer Membrane] => LPA(10:0/0:0) [Endoplasmic Reticulum Membrane]
4. Eicosanoyl-CoA + LPA(10:0/0:0) => Coenzyme A + PA(10:0/20:0); catalyst: 1-acyl-sn-glycerol-3-phosphate acyltransferase beta (Agpat2)
5. Water + PA(10:0/20:0) => DG(10:0/20:0/0:0) + Phosphate; catalyst: Phosphatidate phosphatase LPIN1 (Lpin1)
6. DG(10:0/20:0/0:0) + Isopentadecanoyl-CoA => Coenzyme A + TG(10:0/20:0/i-15:0); catalyst: Diacylglycerol O-acyltransferase 1 (Dgat1)

Linked pathways
Glycolysis via Dihydroxyacetone phosphate

Proteins
Diacylglycerol O-acyltransferase 1 (Dgat1, Q9Z2A7); Glycerol-3-phosphate acyltransferase 1, mitochondrial (Gpam, Q61586); Phosphatidate phosphatase LPIN1 (Lpin1, Q91ZP3); 1-acyl-sn-glycerol-3-phosphate acyltransferase beta (Agpat2, Q8K3K7); Glycerol-3-phosphate dehydrogenase [NAD(+)], cytoplasmic (Gpd1, P13707)

Metabolites
Coenzyme A; DG(10:0/20:0/0:0); Decanoyl-CoA; Dihydroxyacetone phosphate; Eicosanoyl-CoA; Glycerol 3-phosphate; Hydrogen Ion; Isopentadecanoyl-CoA; LPA(10:0/0:0); NAD; NADH; PA(10:0/20:0); Phosphate; TG(10:0/20:0/i-15:0); Water

Pathway: De Novo Triacylglycerol Biosynthesis TG(10:0/20:0/i-15:0) (SMP0101401, PW102441)